Zeatin biosynthesis in Bacillus cereus IS195
Subsystem of AGORA2 Bacillus cereus IS195, a genome-scale metabolic model of Bacillus cereus IS195, version 2.01. It holds 3 reactions and 3 genes.

1. 2-Isopentenyl-diphosphate:ATP delta2-isopentenyltransferase
   ATP + Dimethylallyl diphosphate + H+ <=> Isopentenyladenosine-5-triphosphate + Diphosphate  (cytosol)
   Genes: IGQ_RS29895 or WP_002081846.1

2. 2-Isopentenyl-diphosphate:ADP delta2-isopentenyltransferase
   ADP + Dimethylallyl diphosphate + H+ <=> Isopnetenyladenosine-5-diphosphate + Diphosphate  (cytosol)
   Genes: WP_002081846.1 or IGQ_RS29895

3. Thiazole tautomerase (TenI)
   2-[(2R,5Z)-2-Carboxy-4-methylthiazol-5(2H)-ylidene]ethyl phosphate <=> 4-Methyl-5-[2-(phosphonooxy)ethyl]-1,3-thiazole-2-carboxylate  (cytosol)
   Genes: 1053213.3.5409_3.peg

Genes: IGQ_RS29895, WP_002081846.1, 1053213.3.5409_3.peg